One subsystem of AGORA2 Bacillus cereus AH820, a genome-scale metabolic model of Bacillus cereus AH820, version 2.01: 21 reactions and 39 genes.

1. aspartate kinase, irreversible
   L-aspartate + ATP -> 4-Phospho-L-aspartate + ADP  (cytosol)
   Genes: 405535.8.1797.peg or 405535.8.3799.peg

2. aspartate-semialdehyde dehydrogenase, EC 1.2.1.11
   L-Aspartate 4-semialdehyde + Nicotinamide adenine dinucleotide phosphate + hydrogenphosphate <-> 4-Phospho-L-aspartate + proton + Nicotinamide adenine dinucleotide phosphate - reduced  (cytosol)
   Genes: 405535.8.2404_2.peg or 405535.8.3800_2.peg

3. choline dehydrogenase, EC 1.1.1.-, 1.1.1.1
   Choline + Nicotinamide adenine dinucleotide -> betaine aldehyde + proton + Nicotinamide adenine dinucleotide - reduced  (cytosol)
   Genes: BCAH820_RS11510 or WP_000644533.1 or BCAH820_RS22150 or WP_001158518.1 or BCAH820_RS13335 or WP_000021735.1 or WP_041185108.1 or WP_000645283.1 or WP_000437345.1

4. L-Serine hydro-lyase (adding homocysteine)
   Hydrogen sulfide + L-serine -> L-cysteine + Water  (cytosol)
   Genes: BCAH820_RS22160

5. pro-D[c]:oxygen oxidoreductase (deaminating), EC 1.4.3.3
   O2 + D-proline -> 1-pyrroline-2-carboxylate + Hydrogen peroxide + proton  (cytosol)
   Genes: BCAH820_RS14225

6. Glycine Hydroxymethyltransferase, Reversible, EC 2.1.2.1
   L-serine + 5,6,7,8-Tetrahydrofolate <-> Glycine + Water + 5,10-Methylenetetrahydrofolate  (cytosol)
   Genes: 405535.8.5386.peg

7. glycine-cleavage complex, EC 1.4.4.2
   Glycine + proton + Lipoylprotein -> S-Aminomethyldihydrolipoylprotein + Carbon dioxide  (cytosol)
   Genes: BCAH820_RS21160 or BCAH820_RS21165

8. glycine cleavage complex, EC 2.1.2.10
   S-Aminomethyldihydrolipoylprotein + 5,6,7,8-Tetrahydrofolate -> Dihydrolipolprotein + 5,10-Methylenetetrahydrofolate + Ammonium  (cytosol)
   Genes: (BCAH820_RS21170 and BCAH820_RS25395) or (BCAH820_RS01705 or WP_000088592.1)

9. glycine-cleavage complex, EC 1.8.1.4
   Dihydrolipolprotein + Nicotinamide adenine dinucleotide -> proton + Lipoylprotein + Nicotinamide adenine dinucleotide - reduced  (cytosol)
   Genes: (BCAH820_RS25395 and unknown gene) or (BCAH820_RS21160 and BCAH820_RS21165 and BCAH820_RS25395)

10. glycine C-acetyltransferase irreversible
   Acetyl-CoA + Glycine -> L-2-amino-3-oxobutanoic acid + Coenzyme A  (cytosol)
   Genes: 405535.8.630_4.peg

11. glycerate dehydrogenase, EC 1.1.1.29
   proton + 3-hydroxypyruvate + Nicotinamide adenine dinucleotide - reduced <-> D-glycerate + Nicotinamide adenine dinucleotide  (cytosol)
   Genes: (BCAH820_RS24970 or BCAH820_RS07585) or (BCAH820_RS07585 or BCAH820_RS24970) or WP_001062845.1 or (BCAH820_RS24970 or BCAH820_RS07585)

12. Glycerate dehydrogenase (NADP), EC 1.1.1.79, 1.1.1.81
   proton + 3-hydroxypyruvate + Nicotinamide adenine dinucleotide phosphate - reduced <-> D-glycerate + Nicotinamide adenine dinucleotide phosphate  (cytosol)
   Genes: (BCAH820_RS24970 or BCAH820_RS07585) or (BCAH820_RS07585 or BCAH820_RS24970)

13. homoserine dehydrogenase (NADH), EC 1.1.1.3
   L-homoserine + Nicotinamide adenine dinucleotide <-> L-Aspartate 4-semialdehyde + proton + Nicotinamide adenine dinucleotide - reduced  (cytosol)
   Genes: 405535.8.1945.peg or 405535.8.2580.peg or 405535.8.5482.peg

14. homoserine dehydrogenase (NADPH), EC 1.1.1.3
   L-homoserine + Nicotinamide adenine dinucleotide phosphate <-> L-Aspartate 4-semialdehyde + proton + Nicotinamide adenine dinucleotide phosphate - reduced  (cytosol)
   Genes: 405535.8.1945.peg or 405535.8.2580.peg or 405535.8.5482.peg

15. homoserine kinase, EC 2.7.1.39
   ATP + L-homoserine -> ADP + proton + O-phosphonato-L-homoserine(2-)  (cytosol)
   Genes: 405535.8.1947_6.peg

16. Threonine Synthase, EC 4.2.3.1
   Water + O-phosphonato-L-homoserine(2-) -> hydrogenphosphate + L-threonine  (cytosol)
   Genes: 405535.8.1946.peg

17. L-threonine dehydrogenase, EC 1.1.1.103
   Nicotinamide adenine dinucleotide + L-threonine -> L-2-amino-3-oxobutanoic acid + proton + Nicotinamide adenine dinucleotide - reduced  (cytosol)
   Genes: 405535.8.631.peg

18. L-Threonine Deaminase, EC 4.3.1.19
   L-threonine -> 2-Oxobutanoate + Ammonium  (cytosol)
   Genes: 405535.8.1834_3.peg or 405535.8.2439_2.peg

19. Phosphoserine Transaminase, EC 2.6.1.52
   3-phosphonatooxypyruvate(3-) + L-glutamate -> 2-Oxoglutarate + O-Phospho-L-serine  (cytosol)
   Genes: 405535.8.3278_2.peg

20. sarcosine oxidase, EC 1.5.3.1
   Water + O2 + Sarcosine -> formaldehyde + Glycine + Hydrogen peroxide  (cytosol)
   Genes: unknown gene and (BCAH820_RS14240 or BCAH820_RS14245)

21. d_Serine deaminase, EC 4.3.1.18
   D-serine -> Ammonium + Pyruvate  (cytosol)
   Genes: BCAH820_RS09200 or WP_000658351.1

Subsystem: Glycine, serine, alanine, and threonine metabolism